Oleispira_sp_MAG_03_testmultiplegenomes (TheMEMOLab/SalmonMicrobialGenomeAtlas_SMGA): Valine, leucine and isoleucine degradation
Organism: an organism or community that the file does not name
11 reactions and 16 genes.
The model file names no subsystems; reactions are grouped by the subsystem or pathway that their identifiers have in BiGG, VMH, KEGG or MetaCyc, so a group may be only a fragment of its pathway.

1. Methylmalonyl CoA CoA carbonylmutase, EC 5.4.99.2
   Succinyl-CoA → mmcoa_R  (cytosol)
   Genes: Oleispira_sp._MAG_03__testmultiplegenomes.RAST.CDS.234

2. Methylmalonyl CoA epimerase, EC 5.1.99.1
   mmcoa_R ⇌ mmcoa_S  (cytosol)
   Genes: Oleispira_sp._MAG_03__testmultiplegenomes.RAST.CDS.233

3. acetyl CoA propanoyl CoA 2 C acetyltransferase, EC 2.3.1.16, 2.3.1.9
   Acetyl-CoA + Propanoyl-CoA ⇌ Coenzyme A + 2-Methyl-3-acetoacetyl-CoA  (cytosol)
   Genes: Oleispira_sp._MAG_03__testmultiplegenomes.RAST.CDS.3464 or Oleispira_sp._MAG_03__testmultiplegenomes.RAST.CDS.2269 or Oleispira_sp._MAG_03__testmultiplegenomes.RAST.CDS.1923

4. 2S 3S 3 hydroxy 2 methylbutanoyl CoA NAD plus oxidoreductase, EC 1.1.1.178, 1.1.1.35
   Nicotinamide adenine dinucleotide + (S)-3-Hydroxy-2-methylbutyryl-CoA ⇌ H+ + Nicotinamide adenine dinucleotide - reduced + 2-Methyl-3-acetoacetyl-CoA  (cytosol)
   Genes: Oleispira_sp._MAG_03__testmultiplegenomes.RAST.CDS.3463

5. L Leucine 2 oxoglutarate aminotransferase, EC 2.6.1.42, 2.6.1.6, 2.6.1.67
   2-Oxoglutarate + L-Leucine ⇌ L-Glutamate + 4-Methyl-2-oxopentanoate  (cytosol)
   Genes: Oleispira_sp._MAG_03__testmultiplegenomes.RAST.CDS.2606

6. L Valine 2 oxoglutarate aminotransferase, EC 2.6.1.42, 2.6.1.6
   2-Oxoglutarate + L-Valine ⇌ L-Glutamate + 3-Methyl-2-oxobutanoate  (cytosol)
   Genes: Oleispira_sp._MAG_03__testmultiplegenomes.RAST.CDS.2606

7. L Isoleucine 2 oxoglutarate aminotransferase, EC 2.6.1.42
   2-Oxoglutarate + L-Isoleucine ⇌ L-Glutamate + (S)-3-Methyl-2-oxopentanoate  (cytosol)
   Genes: Oleispira_sp._MAG_03__testmultiplegenomes.RAST.CDS.2606

8. Propanoyl CoA carbon dioxide ligase ADP forming, EC 6.4.1.3
   ATP + Bicarbonate + Propanoyl-CoA → H+ + ADP + Phosphate + mmcoa_S  (cytosol)
   Genes: Oleispira_sp._MAG_03__testmultiplegenomes.RAST.CDS.231 or Oleispira_sp._MAG_03__testmultiplegenomes.RAST.CDS.232

9. 2S 3S 3 Hydroxy 2 methylbutanoyl CoA hydro liase, EC 4.2.1.17
   (S)-3-Hydroxy-2-methylbutyryl-CoA ⇌ H2O + Trans-2-Methylbut-2-enoyl-CoA  (cytosol)
   Genes: Oleispira_sp._MAG_03__testmultiplegenomes.RAST.CDS.1944 or Oleispira_sp._MAG_03__testmultiplegenomes.RAST.CDS.636 or Oleispira_sp._MAG_03__testmultiplegenomes.RAST.CDS.537 or Oleispira_sp._MAG_03__testmultiplegenomes.RAST.CDS.1023 or Oleispira_sp._MAG_03__testmultiplegenomes.RAST.CDS.1088 or Oleispira_sp._MAG_03__testmultiplegenomes.RAST.CDS.3463 or Oleispira_sp._MAG_03__testmultiplegenomes.RAST.CDS.3295

10. S 3 Hydroxyisobutyryl CoA hydro lyase, EC 4.2.1.17
   H2O + 2-Methylprop-2-enoyl-CoA ⇌ (S)-3-Hydroxyisobutyryl-CoA  (cytosol)
   Genes: Oleispira_sp._MAG_03__testmultiplegenomes.RAST.CDS.636 or Oleispira_sp._MAG_03__testmultiplegenomes.RAST.CDS.1944 or Oleispira_sp._MAG_03__testmultiplegenomes.RAST.CDS.1088 or Oleispira_sp._MAG_03__testmultiplegenomes.RAST.CDS.537 or Oleispira_sp._MAG_03__testmultiplegenomes.RAST.CDS.1023 or Oleispira_sp._MAG_03__testmultiplegenomes.RAST.CDS.3463 or Oleispira_sp._MAG_03__testmultiplegenomes.RAST.CDS.3295

11. S 3 Hydroxyisobutyryl CoA hydrolase, EC 3.1.2.4
   H2O + (S)-3-Hydroxyisobutyryl-CoA → H+ + Coenzyme A + 3-Hydroxy-2-methylpropanoate  (cytosol)
   Genes: Oleispira_sp._MAG_03__testmultiplegenomes.RAST.CDS.2900

Genes: Oleispira_sp._MAG_03__testmultiplegenomes.RAST.CDS.234, Oleispira_sp._MAG_03__testmultiplegenomes.RAST.CDS.3464, Oleispira_sp._MAG_03__testmultiplegenomes.RAST.CDS.2269, Oleispira_sp._MAG_03__testmultiplegenomes.RAST.CDS.1923, Oleispira_sp._MAG_03__testmultiplegenomes.RAST.CDS.2606, Oleispira_sp._MAG_03__testmultiplegenomes.RAST.CDS.231, Oleispira_sp._MAG_03__testmultiplegenomes.RAST.CDS.232, Oleispira_sp._MAG_03__testmultiplegenomes.RAST.CDS.233, Oleispira_sp._MAG_03__testmultiplegenomes.RAST.CDS.3463, Oleispira_sp._MAG_03__testmultiplegenomes.RAST.CDS.1944, Oleispira_sp._MAG_03__testmultiplegenomes.RAST.CDS.636, Oleispira_sp._MAG_03__testmultiplegenomes.RAST.CDS.537, Oleispira_sp._MAG_03__testmultiplegenomes.RAST.CDS.1023, Oleispira_sp._MAG_03__testmultiplegenomes.RAST.CDS.1088, Oleispira_sp._MAG_03__testmultiplegenomes.RAST.CDS.3295, Oleispira_sp._MAG_03__testmultiplegenomes.RAST.CDS.2900